A KEGG organism pathway
Organism: Psychrobacter sp. PRwf-1 (Prokaryotes > Bacteria > other Gammaproteobacteria > Psychrobacter)
Genes are placed on KEGG's reference pathway by orthology. The organism may not use every step.

[Reactions]
* UDP-glucose <=> UDP-glucuronate. UDP-glucose + H2O + 2 NAD+ <=> UDP-glucuronate + 2 NADH + 2 H+ (R00286, EC 1.1.1.22). Catalysed by UDPglucose 6-dehydrogenase: PsycPRwf_0273, PsycPRwf_0275.
* D-Glucose 1-phosphate => UDP-glucose. UTP + D-Glucose 1-phosphate <=> Diphosphate + UDP-glucose (R00289, EC 2.7.7.9). Catalysed by UTP--glucose-1-phosphate uridylyltransferase: PsycPRwf_0271.
* 2,5-Dioxopentanoate => 2-Oxoglutarate. 2,5-Dioxopentanoate + NAD+ + H2O <=> 2-Oxoglutarate + NADH + H+ (R11768, EC 1.2.1.-). Catalysed by alpha-ketoglutaric semialdehyde dehydrogenase: PsycPRwf_1240.
* D-Ribulose 5-phosphate <=> D-Xylulose 5-phosphate (R01529, EC 5.1.3.1). Catalysed by ribulose-phosphate 3-epimerase: PsycPRwf_0584.

The pathway described above: Pentose and glucuronate interconversions - Psychrobacter sp. PRwf-1
KEGG pathway prw00040
Class: Metabolism > Carbohydrate metabolism
